D-galacturonate degradation I in an organism or community that the file does not name
Subsystem of GCA_040096145.1 (dienerlab/2026_strain_course), a genome-scale metabolic model of an organism or community that the file does not name. It holds 11 reactions and 8 genes.

- Glucuronate ⇌ D-Fructuronate in the cytosol. D-glucuronate aldose-ketose-isomerase (EC 5.3.1.12), encoded by JBBMFH010000028_1_52. KEGG R01482; MetaNetX MNXR100468.
- beta-D-Glucuronic acid ⇌ D-Fructuronate in the cytosol. D-glucuronate aldose-ketose-isomerase (EC 5.3.1.12), encoded by JBBMFH010000028_1_52.
- D-Altronate → H2O + 2-keto-3-deoxygluconate in the cytosol. D-altronate hydro-lyase (2-dehydro-3-deoxy-D-gluconate-forming) (EC 4.2.1.7), encoded by JBBMFH010000007_1_23 or JBBMFH010000028_1_51. MetaNetX MNXR95791.
- ATP + 2-keto-3-deoxygluconate → H+ + ADP + 2-Keto-3-deoxy-6-phosphogluconate in the cytosol. ATP:2-dehydro-3-deoxy-D-gluconate 6-phosphotransferase (EC 2.7.1.178, 2.7.1.45), encoded by JBBMFH010000014_1_1 or JBBMFH010000018_1_17. MetaNetX MNXR97216.
- 2-Keto-3-deoxy-6-phosphogluconate ⇌ Pyruvate + Glyceraldehyde3-phosphate in the cytosol. 2-dehydro-3-deoxy-D-gluconate-6-phosphate D-glyceraldehyde-3-phosphate-lyase (EC 4.1.2.55, 4.1.2.14), encoded by JBBMFH010000010_1_29 or JBBMFH010000013_1_64. KEGG R05605; MetaNetX MNXR97897.
- 2-Dehydro-3-deoxy-D-galactonate 6-phosphate ⇌ Pyruvate + Glyceraldehyde3-phosphate in the cytosol. 2-dehydro-3-deoxy-D-galactonate-6-phosphate D-glyceraldehyde-3-phosphate-lyase (pyruvate-forming) (EC 4.1.2.55, 4.1.2.14), encoded by JBBMFH010000010_1_29 or JBBMFH010000013_1_64. KEGG R01064; MetaNetX MNXR97220.
- (2R)-2-hydroxy-4-oxopentanedioate ⇌ Pyruvate + Glyoxalate in the cytosol. D-4-Hydroxy-2-oxoglutarate glyoxylate-lyase (EC 4.1.2.55, 4.1.2.14), encoded by JBBMFH010000010_1_29 or JBBMFH010000013_1_64.
- ATP + 2-keto-3-deoxygluconate → H+ + ADP + 2-Dehydro-3-deoxy-D-galactonate 6-phosphate in the cytosol. ATP:2-dehydro-3-deoxy-D-gluconate 6-phosphotransferase (EC 2.7.1.178, 2.7.1.45), encoded by JBBMFH010000014_1_1 or JBBMFH010000018_1_17.
- D-Galacturonate ⇌ D-Tagaturonate in the cytosol. D-Galacturonate aldose-ketose-isomerase (EC 5.3.1.12), encoded by JBBMFH010000028_1_52. KEGG R01983; MetaNetX MNXR100469.
- NAD + D-Altronate ⇌ H+ + NADH + D-Tagaturonate in the cytosol. D-Altronate:NAD+ 3-oxidoreductase (EC 1.1.1.58), encoded by JBBMFH010000012_1_97. KEGG R02555; MetaNetX MNXR104710.
- galacturonate ⇌ D-Tagaturonate in the cytosol. D-Galacturonate aldose-ketose-isomerase (EC 5.3.1.12), encoded by JBBMFH010000028_1_52.

Genes: JBBMFH010000010_1_29, JBBMFH010000013_1_64, JBBMFH010000028_1_52, JBBMFH010000007_1_23, JBBMFH010000028_1_51, JBBMFH010000014_1_1, JBBMFH010000018_1_17, JBBMFH010000012_1_97